Reactions with no subsystem in Leishmania major
Subsystem of all_models_refined (auz107/DS_Lab), a genome-scale metabolic model of Leishmania major. It holds 1 reaction.

1. L.major Biomass Final (BIOMASS_LM3)
   0.0013 1 2 Diacylglycerol L major + 0.4281 L Alanine + 0.0628 AMP + 0.2557 L Arginine + 0.0932 L Asparagine + 0.1728 L Aspartate + 32.26 ATP + 0.0021 Cardiolipin L major + 0.1006 CMP + 0.0672 L Cysteine + 0.0099 dAMP + 0.0147 dCMP + 0.0147 dGMP + 0.0099 dTMP + 0.0565 Ergosterol + 0.1458 L Glutamine + 0.2134 L Glutamate + 0.2297 Glycine + 0.1023 GMP + 32.26 H2O + 0.096 L Histidine + 0.106 L Isoleucine + 0.3271 L Leucine + 0.1184 L Lysine + 0.0015 monoacylglycerol L major + 0.0034 Mannan + 0.0804 L Methionine + 0.062 Phosphatidylcholine L major + 0.0268 phosphatidylethanolamine + 0.1049 L Phenylalanine + 0.2059 L Proline + 0.0092 phosphatidyl 1D myo inositol L major + 0.0333 Putrescine + 0.3193 L Serine + 0.0067 Spermidine + 0.2134 L Threonine + 0.0256 Triglyceride L major + 0.0384 L Tryptophan + 0.0853 L Tyrosine + 0.0593 UMP + 0.255 L Valine + 0.0123 Zymosterol => 32.26 ADP + 32.26 H + 32.26 Phosphate  (cytosol)